One subsystem of bin24.fa_assembly.RAST.mdl (vicru93/Community-scale-metabolic-modelling-in-AD), a genome-scale metabolic model of an organism or community that the file does not name: 19 reactions and 8 genes.
The model file names no subsystems; reactions are grouped by the subsystem or pathway that their identifiers have in BiGG, VMH, KEGG or MetaCyc, so a group may be only a fragment of its pathway.

1. uracil hydro-lyase (adding D-ribose 5-phosphate;pseudouridine-5'-phosphate-forming), EC 4.2.1.70, 3.2.-.-
   Uracil + ribose-5-phosphate -> H2O + Pseudouridine 5'-phosphate  (cytosol)
   Genes: bin24.fa_assembly.RAST.CDS.352 and bin24.fa_assembly.RAST.CDS.352_mRNA

2. ATP:CMP phosphotransferase, EC 2.7.4.25, 2.7.4.14
   CMP + ATP + H+ -> ADP + CDP  (cytosol)

3. ATP:CDP phosphotransferase, EC 2.7.4.6
   ATP + CDP -> ADP + CTP  (cytosol)

4. 2'-Deoxyuridine 5'-triphosphate:oxydized-thioredoxin 2'-oxidoreductase, EC 1.17.4.2
   CTP + trdrd -> H2O + dCTP + trdox  (cytosol)
   Genes: bin24.fa_assembly.RAST.CDS.738 and bin24.fa_assembly.RAST.CDS.738_mRNA

5. dCTP aminohydrolase, EC 3.5.4.13
   H2O + H+ + dCTP -> NH3 + dUTP  (cytosol)
   Genes: bin24.fa_assembly.RAST.CDS.396 and bin24.fa_assembly.RAST.CDS.396_mRNA

6. dUTP nucleotidohydrolase, EC 3.6.1.23, 3.6.1.19
   H2O + dUTP -> PPi + 2 H+ + dUMP  (cytosol)
   Genes: bin24.fa_assembly.RAST.CDS.288_mRNA and bin24.fa_assembly.RAST.CDS.288

7. 5,10-methylenetetrahydrofolate,NADPH:dUMP C-methyltransferase, EC 2.1.1.148
   FADH2 + 5-10-Methylenetetrahydrofolate + dUMP -> dTMP + FAD + H+ + Tetrahydrofolate  (cytosol)

8. ATP:dTMP phosphotransferase, EC 2.7.4.9, 2.7.4.12, 2.7.4.13
   ATP + H+ + dTMP -> ADP + dTDP  (cytosol)

9. ATP:dTDP phosphotransferase, EC 2.7.4.6
   dTDP + ATP -> ADP + TTP  (cytosol)

10. CTP aminohydrolase, EC 3.5.4.13
   H2O + CTP + H+ -> NH3 + UTP  (cytosol)
   Genes: bin24.fa_assembly.RAST.CDS.396 and bin24.fa_assembly.RAST.CDS.396_mRNA

11. 2'-Deoxyuridine 5'-triphosphate:oxydized-thioredoxin 2'-oxidoreductase, EC 1.17.4.2
   UTP + trdrd -> H2O + dUTP + trdox  (cytosol)
   Genes: bin24.fa_assembly.RAST.CDS.738 and bin24.fa_assembly.RAST.CDS.738_mRNA

12. UTP:ammonia ligase(ADP-forming), EC 6.3.4.2
   ATP + NH3 + UTP -> ADP + Phosphate + CTP + 2 H+  (cytosol)

13. Carbamoyl-phosphate:L-aspartate carbamoyltransferase, EC 2.1.3.2
   Carbamoylphosphate + L-Aspartate -> Phosphate + H+ + N-Carbamoyl-L-aspartate  (cytosol)

14. (S)-Dihydroorotate amidohydrolase, EC 3.5.2.3
   N-Carbamoyl-L-aspartate + H+ -> S-Dihydroorotate + H2O  (cytosol)

15. (S)-dihydroorotate:NAD+ oxidoreductase, EC 1.3.1.14, 1.3.3.2
   NAD + S-Dihydroorotate -> NADH + H+ + Orotate  (cytosol)

16. Orotidine-5'-phosphate:diphosphate phospho-alpha-D-ribosyl-transferase, EC 2.4.2.10
   Orotate + PRPP -> PPi + H+ + Orotidylic acid  (cytosol)

17. orotidine-5'-phosphate carboxy-lyase (UMP-forming), EC 4.1.1.23
   Orotidylic acid + H+ -> CO2 + UMP  (cytosol)

18. ATP:UMP phosphotransferase, EC 2.7.4.22, 2.7.4.4, 2.7.4.14
   ATP + H+ + UMP -> ADP + UDP  (cytosol)

19. ATP:UDP phosphotransferase, EC 2.7.4.6
   ATP + UDP -> ADP + UTP  (cytosol)

Genes: bin24.fa_assembly.RAST.CDS.738, bin24.fa_assembly.RAST.CDS.738_mRNA, bin24.fa_assembly.RAST.CDS.352, bin24.fa_assembly.RAST.CDS.352_mRNA, bin24.fa_assembly.RAST.CDS.396, bin24.fa_assembly.RAST.CDS.396_mRNA, bin24.fa_assembly.RAST.CDS.288_mRNA, bin24.fa_assembly.RAST.CDS.288

Subsystem: Pyrimidine metabolism